KBase model GCF_000016765.1: Pyruvate metabolism
Organism: Rhizorhabdus wittichii RW1
9 reactions and 21 genes.
The model file names no subsystems; reactions are grouped by the subsystem or pathway that their identifiers have in BiGG, VMH, KEGG or MetaCyc, so a group may be only a fragment of its pathway.

- Phosphate + Oxaloacetate + H+ <=> H2O + CO2 + Phosphoenolpyruvate in the cytosol. phosphate:oxaloacetate carboxy-lyase (adding phosphate;phosphoenolpyruvate-forming) (EC 4.1.1.31), encoded by SWIT_RS15840. KEGG R00345.
- ATP + Phosphate + Pyruvate <=> PPi + AMP + Phosphoenolpyruvate + 2 H+ in the cytosol. ATP:pyruvate,phosphate phosphotransferase (EC 2.7.9.1), encoded by SWIT_RS24555 and SWIT_RS26320. KEGG R00206.
- H2O + NAD + L-Lactaldehyde <=> NADH + 2 H+ + L-Lactate in the cytosol. (S)-lactaldehyde:NAD+ oxidoreductase (EC 1.2.1.-, 1.2.1.21, 1.2.1.22), encoded by SWIT_RS08705. KEGG R01446.
- 2 Cytochrome c3+ + L-Lactate <=> Pyruvate + 2 H+ + 2 Cytochrome c2+ in the cytosol. (S)-Lactate:ferricytochrome-c 2-oxidoreductase (EC 1.1.2.3), encoded by SWIT_RS21485 and SWIT_RS23415 and SWIT_RS08305 and SWIT_RS21400. KEGG R00196.
- H2O + Acetylphosphate => Phosphate + Acetate + H+ in the cytosol. Acetyl phosphate phosphohydrolase (EC 3.6.1.7), encoded by SWIT_RS24095. KEGG R00317.
- H2O + (R)-S-Lactoylglutathione => GSH + H+ + D-Lactate in the cytosol. (R)-S-Lactoylglutathione hydrolase (EC 3.1.2.6), encoded by SWIT_RS10035 and SWIT_RS12690 and SWIT_RS12695 and SWIT_RS08405 and SWIT_RS14165. KEGG R01736.
- (R)-S-Lactoylglutathione <=> GSH + 2-Oxopropanal in the cytosol. (R)-S-Lactoylglutathione methylglyoxal-lyase (isomerizing) (EC 4.4.1.5), encoded by SWIT_RS13235 and SWIT_RS08400 and SWIT_RS14170 and SWIT_RS10055. KEGG R02530.
- H2O + Acetyl-CoA + Glyoxalate => CoA + H+ + L-Malate in the cytosol. acetyl-CoA:glyoxylate C-acetyltransferase (thioester-hydrolysing, carboxymethyl-forming) (EC 2.3.3.9, 4.1.3.2), encoded by SWIT_RS19395. KEGG R00472.
- NADP + L-Malate => NADPH + CO2 + Pyruvate in the cytosol. (S)-Malate:NADP+ oxidoreductase(oxaloacetate-decarboxylating) (EC 1.1.1.40), encoded by SWIT_RS09615 and SWIT_RS13975. KEGG R00216.